NP_bin_45_pep (JianfengLiu1/Biohydrogen_GEMs_iMeta): Transport, Outer Membrane Porin
Organism: an organism or community that the file does not name
25 reactions and 1 gene.
The model file names no subsystems; reactions are grouped by the subsystem or pathway that their identifiers have in BiGG, VMH, KEGG or MetaCyc, so a group may be only a fragment of its pathway.

- CO2 [extracellular space] <-> CO2 [periplasm]. CO2 transport via diffusion (extracellular to periplasm), spontaneous (no gene).
- Hydrogen peroxide [extracellular space] <-> Hydrogen peroxide [periplasm]. Hydrogen peroxide transport via diffusion (external), spontaneous (no gene).
- H2O [extracellular space] <-> H2O [periplasm]. H2O transport via diffusion (extracellular to periplasm), spontaneous (no gene).
- Hydrogen [extracellular space] <-> Hydrogen [periplasm]. Hydrogen transport via diffusion (extracellular to periplasm), encoded by NP_bin_45_GM001818.
- Methanol [extracellular space] <-> Methanol [periplasm]. Methanol transport via diffusion (extracellular to periplasm), spontaneous (no gene).
- Ammonium [extracellular space] <-> Ammonium [periplasm]. Ammonia transport via diffusion (extracellular to periplasm), spontaneous (no gene).
- O2 [extracellular space] <-> O2 [periplasm]. Oxygen transport via diffusion (extracellular to periplasm), spontaneous (no gene).
Boundary reactions, extracellular space, both ways: Adenine; Calcium; D-Alanine; Decanoate (n-C10:0); D-Lactate; D-Galactose; Glycolate; Reduced glutathione; Hexanoate (n-C6:0); L-alanine-L-glutamate; L-Lactate; Nitrate; Octanoate (n-C8:0); Ornithine; Phosphoenolpyruvate; L-Prolinylglycine; Uracil; D-Xylose.